GCA_006742065.1 (dienerlab/2026_strain_course): NAD de novo biosynthesis III
Organism: an organism or community that the file does not name
6 reactions and 4 genes.

reaction | equation | compartment | EC | gene rule | PMID
ATP:nicotinamide-nucleotide adenylyltransferase | ATP + Nicotinamide ribonucleotide <=> PPi + NAD | cytosol | 2.7.7.18 | AP019716_1_493 | -
glycerone phosphate:iminosuccinate alkyltransferase (cyclizing) | Iminoaspartate + Glycerone-phosphate => 2 H2O + Phosphate + Quinolinate | cytosol | 2.5.1.72 | AP019716_1_766 | -
Nicotinate-nucleotide:pyrophosphate phosphoribosyltransferase (carboxylating) | H+ + PRPP + Quinolinate => PPi + CO2 + Nicotinate ribonucleotide | cytosol | 2.4.2.19 | AP019716_1_768 | -
ATP:nicotinamide-nucleotide adenylyltransferase | ATP + Nicotinate ribonucleotide <=> PPi + Deamido-NAD | cytosol | 2.7.7.18 | AP019716_1_493 | -
deamido-NAD+:ammonia ligase (AMP-forming) | NH3 + ATP + Deamido-NAD => PPi + 2 H+ + NAD + AMP | cytosol | 6.3.5.1 | AP019716_1_2563 | -
Deamido-NAD+:L-glutamine amido-ligase (AMP-forming) | H2O + ATP + L-Glutamine + Deamido-NAD => PPi + 2 H+ + NAD + AMP + L-Glutamate | cytosol | 6.3.5.1 | AP019716_1_2563 | -